Heme degradation in Homo sapiens
Subsystem of blankName (saracardoso/Metabolic_Models), a genome-scale metabolic model of Homo sapiens. It holds 3 reactions and 3 genes.

1. Heme Oxygenase 1, EC 1.14.99.3
   5 H+ + heme + 3 NADPH + 3 O2 -> biliverdin + CO + Fe2+ + 3 H2O + 3 NADP+  (cytosol)
   Genes: HMOX1 or HMOX2
   Evidence: PMID 16356137
   MetaNetX MNXR100681

2. Bilirubin Di-Glucuronide Production
   bilirubin-monoglucuronoside + UDP-glucuronate -> bilirubin-bisglucuronoside + UDP  (endoplasmic reticulum)
   Genes: UGT1A8
   Evidence: PMID 6806320, 19880533 Closed in the default model.

3. UDP-Glucuronosyltransferase 1-10 Precursor, Cytosol
   bilirubin + UDP-glucuronate <-> bilirubin-monoglucuronoside + UDP  (cytosol)
   Evidence: PMID 21749716